Thiamine metabolism in Acidaminococcus intestini (strain RyC-MR95)
Subsystem of Path2Models BMID000000142045, a genome-scale metabolic model of Acidaminococcus intestini (strain RyC-MR95). It holds 11 reactions and 10 genes.
The model assigns no subsystems; reactions are grouped by the KEGG pathway of their KEGG reaction, so a group may be only a fragment of its pathway. Arrows are two-way because the pipeline did not curate directions.

1. ATP:thiamine-diphosphate phosphotransferase (MNXR55955_i), EC 2.7.4.15, 2.7.6.2
   Thiamin triphosphate + ADP <=> ATP + Thiamine diphosphate  (intracellular)
   Genes: Acin_0008

2. ATP:thiamine diphosphotransferase (MNXR59170_i), EC 2.7.6.2
   H(+) + AMP + Thiamine diphosphate <=> ATP + Thiamine  (intracellular)
   Genes: Acin_0008

3. Thiamin-triphosphate phosphohydrolase (MNXR55944_i), EC 3.6.1.28
   Thiamin triphosphate + H2O <=> H(+) + Thiamine diphosphate + phosphate  (intracellular)
   Genes: Acin_0008

4. L-cysteine:[ThiI] sulfurtransferase (MNXR48815_i), EC 2.8.1.7
   L-cysteine zwitterion + [Enzyme]-cysteine <=> L-alanine zwitterion + [Enzyme]-S-sulfanylcysteine  (intracellular)
   Genes: Acin_0160 or Acin_0381

5. ATP:4-methyl-5-(2-hydroxyethyl)-thiazole 2-phosphotransferase (MNXR2946_i), EC 2.7.1.50
   H(+) + ADP + 4-methyl-5-(2-phosphonatooxyethyl)thiazole(2-) <=> ATP + 5-(2-hydroxyethyl)-4-methylthiazole  (intracellular)
   Genes: Acin_0392

6. ATP:4-amino-2-methyl-5-phosphomethylpyrimidine phosphotransferase (MNXR55840_i), EC 2.7.4.7
   2-Methyl-4-amino-5-hydroxymethylpyrimidine diphosphate + ADP <=> ATP + 4-amino-2-methyl-5-phosphonatomethylpyrimidine(2-)  (intracellular)
   Genes: Acin_0391

7. ATP:4-amino-5-hydroxymethyl-2-methylpyrimidine 5-phosphotransferase (MNXR2985_i), EC 2.7.1.49
   H(+) + ADP + 4-amino-2-methyl-5-phosphonatomethylpyrimidine(2-) <=> ATP + 4-amino-5-hydroxymethyl-2-methylpyrimidine  (intracellular)
   Genes: Acin_0391

8. R03472 (MNXR15334_i)
   4-amino-5-hydroxymethyl-2-methylpyrimidine <=> 5-amino-1-(5-phosphonato-D-ribosyl)imidazol-3-ium  (intracellular)
   Genes: Acin_0056

9. 2-methyl-4-amino-5-hydroxymethylpyrimidine-diphosphate:4-methyl-5-(2-phosphoethyl)-thiazole 2-methyl-4-aminopyridine-5-methenyltransferase (MNXR55960_i), EC 2.5.1.3
   H(+) + 2-Methyl-4-amino-5-hydroxymethylpyrimidine diphosphate + 4-methyl-5-(2-phosphonatooxyethyl)thiazole(2-) <=> diphosphate(3-) + thiamine(1+) monophosphate(2-)  (intracellular)
   Genes: Acin_0393 or Acin_2105

10. ATP:[ThiS] adenylyltransferase (MNXR17314_i), EC 2.7.7.73
   diphosphate(3-) + C15813 <=> C15810 + ATP  (intracellular)
   Genes: Acin_2102

11. 1-Deoxy-D-xylulose-5-phosphate pyruvate-lyase (carboxylating) (MNXR1819_i), EC 2.2.1.7
   H(+) + pyruvate + D-glyceraldehyde 3-phosphate <=> CO(2) + 1-deoxy-D-xylulose 5-phosphate(2-)  (intracellular)
   Genes: Acin_1107